A KEGG organism pathway
Organism: Stutzerimonas stutzeri A1501 (Prokaryotes > Bacteria > other Gammaproteobacteria > Stutzerimonas)
Genes are placed on KEGG's reference pathway by orthology. The organism may not use every step.

Reaction sequence 1:
(1) Sulfate => Adenylyl sulfate. ATP + Sulfate <=> Diphosphate + Adenylyl sulfate (R00529, EC 2.7.7.4). Catalysed by bifunctional enzyme CysN/CysC: cysN (PST_1051); sulfate adenylyltransferase subunit 2: cysD (PST_1050).
(2) Adenylyl sulfate => 3'-Phosphoadenylyl sulfate. ATP + Adenylyl sulfate <=> ADP + 3'-Phosphoadenylyl sulfate (R00509, EC 2.7.1.25). Catalysed by adenylylsulfate kinase: cysC (PST_1400); bifunctional enzyme CysN/CysC: cysN.
(3) 3'-Phosphoadenylyl sulfate => Sulfite. Thioredoxin + 3'-Phosphoadenylyl sulfate <=> Thioredoxin disulfide + Sulfite + Adenosine 3',5'-bisphosphate (R02021, EC 1.8.4.8). Catalysed by phosphoadenosine phosphosulfate reductase: cysH (PST_2027).
(4) Sulfite => Hydrogen sulfide. Hydrogen sulfide + 3 NADP+ + 3 H2O <=> Sulfite + 3 NADPH + 3 H+ (R00858, EC 1.8.1.2). Catalysed by sulfite reductase (NADPH) flavoprotein alpha-component: PST_0997; sulfite reductase (NADPH) hemoprotein beta-component: cysI (PST_2236).

Further reactions:
* Thiosulfate => Tetrathionate. 2 Thiosulfate + 2 Ferricytochrome c <=> Tetrathionate + 2 Ferrocytochrome c (R00029, EC 1.8.2.2). Catalysed by thiosulfate dehydrogenase: PST_2843.
* Hydrogen sulfide => L-Cysteine. O-Acetyl-L-serine + Hydrogen sulfide <=> L-Cysteine + Acetate (R00897, EC 2.5.1.47). Catalysed by cysteine synthase: cysK (PST_2476).
* Links Tetrathionate and Thiosulfate. Tetrathionate + 2 e- <=> 2 Thiosulfate (R10150). Catalysed by tetrathionate reductase subunit A: PST_3693; tetrathionate reductase subunit B: PST_3695; tetrathionate reductase subunit C: PST_3694.

The pathway described above: Sulfur cycle - Stutzerimonas stutzeri A1501
KEGG pathway psa01320
Class: Pathway map

Sulfur is one of the six most common chemical elements CHNOPS that constitute living organisms. This map shows a biogeochemical cycle of sulfur compounds and how different microorganisms are responsible for chemical transformations under different environments including atmospheric, hydrospheric and lithospheric environments. Details of chemical reactions and responsible enzymes are shown in map00920 for Sulfur metabolism. Here chemical transformations are represented by KEGG modules, including sulfur reduction from elemental sulfur to hydrogen sulfide by sulfur-reducing bacteria and archaea, sulfide oxidation from hydrogen sulfide to elemental sulfur by sulfur-oxidizing phototrophs, sulfur oxidataion from thiosulfate to sulfate by sulfur-oxidizing chemotrophs, dissimilatory sulfate reduction by sulfate-reducing bacteria and archaea, and assimilatory sulfate reduction by both prokaryotes and eukaryotes excluding animals.

Modules complete in this genome:
* Cysteine biosynthesis, serine => cysteine (M00021)
* Assimilatory sulfate reduction, sulfate => H2S (M00176)
